# Metabolic pathways - Strongylocentrotus purpuratus (purple sea urchin) (part 12 of 12)
KEGG pathway spu01100
Organism: Strongylocentrotus purpuratus (purple sea urchin) (Eukaryotes > Animals > other Deuterostomes > Echinoderms)
Genes are placed on KEGG's reference pathway by orthology. The organism may not use every step.

Further reactions
* Phosphatidylinositol-3,4,5-trisphosphate <=> 1-Phosphatidyl-D-myo-inositol 4,5-bisphosphate. ATP + 1-Phosphatidyl-D-myo-inositol 4,5-bisphosphate <=> ADP + Phosphatidylinositol-3,4,5-trisphosphate (R04545, EC 2.7.1.153). Catalysed by phosphatidylinositol-4,5-bisphosphate 3-kinase catalytic subunit alpha/beta/delta: 588097, pik3ca (754280).
* D-Galactosyl-N-acetyl-D-galactosaminyl-(N-acetylneuraminyl)-D-galactosyl-D-glucosylceramide <=> N-Acetyl-D-galactosaminyl-(N-acetylneuraminyl)-D-galactosyl-D-glucosylceramide. D-Galactosyl-N-acetyl-D-galactosaminyl-(N-acetylneuraminyl)-D-galactosyl-D-glucosylceramide + H2O <=> N-Acetyl-D-galactosaminyl-(N-acetylneuraminyl)-D-galactosyl-D-glucosylceramide + D-Galactose (R04633, EC 3.2.1.23). Catalysed by beta-galactosidase: 115925974, 587532.
* N-Acetyl-D-galactosaminyl-(N-acetylneuraminyl)-D-galactosyl-D-glucosylceramide <=> GM3. N-Acetyl-D-galactosaminyl-(N-acetylneuraminyl)-D-galactosyl-D-glucosylceramide + H2O <=> GM3 + N-Acetyl-D-galactosamine (R04586, EC 3.2.1.52). Catalysed by hexosaminidase: 594823.
* GM3 <=> Lactosylceramide. Lactosylceramide + N-Acetylneuraminate <=> GM3 + H2O (R03491, EC 3.2.1.18). Catalysed by sialidase-1: 100890017, 100890097, 100890176, 105446099, 115922781, neu1; sialidase-2/3/4: 100890472, 115924908, 583431, 755390, 764416.
* 5-Hydroxyindoleacetaldehyde <=> 5-Hydroxyindoleacetate. 5-Hydroxyindoleacetaldehyde + NAD+ + H2O <=> 5-Hydroxyindoleacetate + H+ + NADH (R04903, EC 1.2.1.3). Catalysed by aldehyde dehydrogenase (NAD+): 105445170, 105445554, 581706, 581754, aldh16a1, 756945; aldehyde dehydrogenase family 9 member A1: 115918585, 580956, 583864; aldehyde dehydrogenase family 7 member A1: aldh7a1.
* 5-Hydroxykynurenamine <=> 4,6-Dihydroxyquinoline. 5-Hydroxykynurenamine + H2O + Oxygen <=> 4,6-Dihydroxyquinoline + Ammonia + Hydrogen peroxide + H2O (R04908, EC 1.4.3.4). Catalysed by monoamine oxidase: 100891493, 105443950, 115918590, 583484, 590013, 590198.
* 5-Hydroxykynurenamine <=> 5-Hydroxykynurenine. 5-Hydroxykynurenamine + CO2 <=> 5-Hydroxykynurenine (R04909, EC 4.1.1.28). Catalysed by aromatic-L-amino-acid/L-tryptophan decarboxylase: 577767, 581752, 593847, 757080.
* Se-Methyl-L-selenocysteine <=> Methaneselenol. Se-Methyl-L-selenocysteine + H2O <=> Pyruvate + Ammonia + Methaneselenol (R09366, EC 4.4.1.1, 4.4.1.13). Catalysed by kynurenine---oxoglutarate transaminase / cysteine-S-conjugate beta-lyase / glutamine---phenylpyruvate transaminase: 115918127, 593717; cystathionine gamma-lyase: cth.
* L-Selenocystathionine <=> Selenohomocysteine. L-Selenocystathionine + H2O <=> Selenohomocysteine + Ammonia + Pyruvate (R04941, EC 4.4.1.13). Catalysed by kynurenine---oxoglutarate transaminase / cysteine-S-conjugate beta-lyase / glutamine---phenylpyruvate transaminase: 115918127, 593717.
* Selenohomocysteine <=> L-Selenomethionine. Selenohomocysteine + 5-Methyltetrahydropteroyltri-L-glutamate <=> L-Selenomethionine + Tetrahydropteroyltri-L-glutamate (R09365, EC 2.1.1.13). Catalysed by 5-methyltetrahydrofolate--homocysteine methyltransferase: 579215.
* L-Selenomethionine <=> Methaneselenol. L-Selenomethionine + H2O <=> Methaneselenol + Ammonia + 2-Oxobutanoate (R04770, EC 4.4.1.1). Catalysed by cystathionine gamma-lyase: cth.
* L-Selenomethionine <=> Selenomethionyl-tRNA(Met). ATP + L-Selenomethionine + tRNA(Met) <=> AMP + Diphosphate + Selenomethionyl-tRNA(Met) (R04773, EC 6.1.1.10). Catalysed by methionyl-tRNA synthetase: 115918282, mars2 (577149), 594037.
* D-Urobilinogen <=> Bilirubin beta-diglucuronide. Bilirubin beta-diglucuronide + 2 H2O + 3 Reduced acceptor <=> D-Urobilinogen + 2 D-Glucuronate + 3 Acceptor (R04979, EC 3.2.1.31). Catalysed by beta-glucuronidase: gusb.
* GA1 <=> GA2. GA1 + H2O <=> GA2 + D-Galactose (R05112, EC 3.2.1.23). Catalysed by beta-galactosidase: 115925974, 587532.
* GA2 <=> Lactosylceramide. GA2 + H2O <=> Lactosylceramide + N-Acetyl-D-galactosamine (R03492, EC 3.2.1.52). Catalysed by hexosaminidase: 594823.
* trans-3-Chloroacrylic acid <=> trans-3-Chloroallyl aldehyde. trans-3-Chloroallyl aldehyde + H2O <=> trans-3-Chloroacrylic acid + 2 H+ (R05237, EC 1.2.1.3). Catalysed by aldehyde dehydrogenase (NAD+): 105445170, 105445554, 581706, 581754, aldh16a1, 756945.
* trans-3-Chloroallyl aldehyde <=> trans-3-Chloro-2-propene-1-ol. trans-3-Chloro-2-propene-1-ol + NAD+ <=> trans-3-Chloroallyl aldehyde + NADH + H+ (R05233, EC 1.1.1.1). Catalysed by S-(hydroxymethyl)glutathione dehydrogenase / alcohol dehydrogenase: adh5.
* cis-3-Chloroacrylic acid <=> cis-3-Chloroallyl aldehyde. cis-3-Chloroallyl aldehyde + H2O <=> cis-3-Chloroacrylic acid + 2 H+ (R05238, EC 1.2.1.3). Catalysed by aldehyde dehydrogenase (NAD+): 105445170, 105445554, 581706, 581754, aldh16a1, 756945.
* cis-3-Chloroallyl aldehyde <=> cis-3-Chloro-2-propene-1-ol. cis-3-Chloro-2-propene-1-ol + NAD+ <=> cis-3-Chloroallyl aldehyde + NADH + H+ (R05234, EC 1.1.1.1). Catalysed by S-(hydroxymethyl)glutathione dehydrogenase / alcohol dehydrogenase: adh5.
* Chloroacetic acid <=> Chloroacetaldehyde. Chloroacetaldehyde + NAD+ + H2O <=> Chloroacetic acid + NADH + H+ (R05286, EC 1.2.1.3). Catalysed by aldehyde dehydrogenase (NAD+): 105445170, 105445554, 581706, 581754, aldh16a1, 756945.
* Reduced riboflavin <=> Riboflavin. Reduced riboflavin + NADP+ <=> Riboflavin + NADPH + H+ (R05707, EC 1.5.1.30). Catalysed by biliverdin reductase / flavin reductase: 100889296.
* 1-Phosphatidyl-1D-myo-inositol 3,5-bisphosphate <=> 1-Phosphatidyl-1D-myo-inositol 3-phosphate. ATP + 1-Phosphatidyl-1D-myo-inositol 3-phosphate <=> ADP + 1-Phosphatidyl-1D-myo-inositol 3,5-bisphosphate (R05802, EC 2.7.1.150). Catalysed by 1-phosphatidylinositol-3-phosphate 5-kinase: 579692.
* Forssman antigen <=> Globoside. H2O + Forssman antigen <=> N-Acetyl-D-galactosamine + Globoside (R05966, EC 3.2.1.49). Catalysed by alpha-N-acetylgalactosaminidase: 581755, naga (587840).
* L-Allothreonine <=> Glycine. L-Allothreonine <=> Glycine + Acetaldehyde (R06171, EC 4.1.2.48). Catalysed by threonine aldolase: 579654.
* 20-HETE <=> Arachidonate. Arachidonate + [Reduced NADPH---hemoprotein reductase] + Oxygen <=> 20-HETE + [Oxidized NADPH---hemoprotein reductase] + H2O (R07041, EC 1.14.14.80). Catalysed by long-chain fatty acid omega-monooxygenase: 575452.
* 19(S)-HETE <=> Arachidonate. Arachidonate + [Reduced NADPH---hemoprotein reductase] + Oxygen <=> 19(S)-HETE + [Oxidized NADPH---hemoprotein reductase] + H2O (R07046, EC 1.14.14.80). Catalysed by long-chain fatty acid omega-monooxygenase: 575452.
* 1-(1-Alkenyl)-sn-glycero-3-phosphoethanolamine <=> O-1-Alk-1-enyl-2-acyl-sn-glycero-3-phosphoethanolamine. O-1-Alk-1-enyl-2-acyl-sn-glycero-3-phosphoethanolamine + H2O <=> 1-(1-Alkenyl)-sn-glycero-3-phosphoethanolamine + Carboxylate (R07379, EC 3.1.1.4). Catalysed by secretory phospholipase A2: 100889667, 100890616, 100891186, 100892599, 100893270, 100893578, 100893735, 105439400, 105441109, 105443781, 105445152, 115918498, 115918731, 115920298, 115920685, 115920713, 115922228, 115923063, 115923327, 115928556, 115928589, 115928854, 579697, 584558, 590364, 591784, 592012, 752200, 752643, 755117, 757121, 757138, 762932, 764996; phospholipase B1, membrane-associated: 100890912, 100892711, 100894066, 100894143, 578635; calcium-independent phospholipase A2: pla2g6.
* 1-(1-Alkenyl)-sn-glycero-3-phosphoethanolamine <=> 1-(1-Alkenyl)-sn-glycero-3-phosphate. 1-(1-Alkenyl)-sn-glycero-3-phosphoethanolamine + H2O <=> 1-(1-Alkenyl)-sn-glycero-3-phosphate + Ethanolamine (R07388, EC 3.1.4.39). Catalysed by lysophospholipase D: 584772, gdpd1 (591453).
* 9-cis-Retinol <=> 9-cis-Retinal. 9-cis-Retinol + NADP+ <=> 9-cis-Retinal + NADPH + H+ (R08383, EC 1.1.1.-). Catalysed by dehydrogenase/reductase SDR family member 4: 764565; retinol dehydrogenase 12: 115918582, 115923371, 115927508, 578695, 583677, 585277, 587795, 589814, 763133, 763589, 764462, 764557, 764683.
* N-Acetyl-D-galactosamine <=> N-Acetyl-alpha-D-galactosamine 1-phosphate. N-Acetyl-D-galactosamine + ATP <=> N-Acetyl-alpha-D-galactosamine 1-phosphate + ADP (R08967, EC 2.7.1.157). Catalysed by N-acetylgalactosamine kinase: galk2 (591788).
* Links Long-chain acyl-CoA and CoA. Long-chain acyl-CoA + H2O <=> Long-chain fatty acid + CoA (R09450, EC 3.1.2.2). Catalysed by acyl-coenzyme A thioesterase 1/2/4: 592572, 753741; acyl-coenzyme A thioesterase THEM4: 753049.
* Prostaglandin F2alpha <=> Prostaglandin H2. Thioredoxin + Prostaglandin H2 <=> Thioredoxin disulfide + Prostaglandin F2alpha (R09506, EC 1.11.1.20). Catalysed by prostamide/prostaglandin F2alpha synthase: 591310.
* FADH2 <=> FAD. FAD + NADPH + H+ <=> FADH2 + NADP+ (R09520, EC 1.5.1.30). Catalysed by biliverdin reductase / flavin reductase: 100889296.
* Phosphatidylinositol-3,4,5-trisphosphate <=> 1-Phosphatidyl-1D-myo-inositol 3,4-bisphosphate. Phosphatidylinositol-3,4,5-trisphosphate + H2O <=> 1-Phosphatidyl-1D-myo-inositol 3,4-bisphosphate + Orthophosphate (R09827, EC 3.1.3.36, 3.1.3.86). Catalysed by inositol polyphosphate 5-phosphatase INPP5B/F: 592451; phosphatidylinositol-3,4,5-trisphosphate 5-phosphatase 2: 584901, 757115; inositol polyphosphate 5-phosphatase INPP5E: 105437790, 115929246, 592337; synaptojanin: synj1.
* Leukotriene C4 <=> Leukotriene D4. Leukotriene C4 + H2O <=> Leukotriene D4 + L-Glutamate (R09875, EC 3.4.19.14). Catalysed by gamma-glutamyltranspeptidase / glutathione hydrolase / leukotriene-C4 hydrolase: 100891710, 575501, 580355, 583278, 585707, 592814.
* 1D-chiro-Inositol <=> 1-Keto-D-chiro-inositol. 1D-chiro-Inositol + NAD+ <=> 1-Keto-D-chiro-inositol + NADH + H+ (R09951, EC 1.1.1.369). Catalysed by myo-inositol 2-dehydrogenase / D-chiro-inositol 1-dehydrogenase: 100893698, 763709.
* 2,3-Epoxymenaquinone <=> Menaquinol. 2,3-Epoxymenaquinone + Gla protein + H2O <=> Menaquinol + Gla protein precursor + CO2 + Oxygen (R09991, EC 4.1.1.90). Catalysed by vitamin K-dependent gamma-carboxylase: ggcx.
* 2,3-Epoxymenaquinone <=> Menaquinone. 2,3-Epoxymenaquinone + Dithiothreitol <=> Menaquinone + Oxidized dithiothreitol + H2O (R09992, EC 1.17.4.4). Catalysed by vitamin-K-epoxide reductase (warfarin-sensitive): 763699.
* Linamarin <=> Acetone cyanohydrin. Linamarin + H2O <=> Acetone cyanohydrin + beta-D-Glucose (R10040, EC 3.2.1.21). Catalysed by beta-glucosidase: 754729.
* Very-long-chain (3R)-3-hydroxyacyl-CoA <=> Very-long-chain 3-oxoacyl-CoA. Very-long-chain (3R)-3-hydroxyacyl-CoA + NADP+ <=> Very-long-chain 3-oxoacyl-CoA + NADPH + H+ (R10826, EC 1.1.1.330). Catalysed by 17beta-estradiol 17-dehydrogenase / very-long-chain 3-oxoacyl-CoA reductase: 100890830, 593779.
* Very-long-chain (3R)-3-hydroxyacyl-CoA <=> Very-long-chain trans-2,3-dehydroacyl-CoA. Very-long-chain (3R)-3-hydroxyacyl-CoA <=> Very-long-chain trans-2,3-dehydroacyl-CoA + H2O (R10827, EC 4.2.1.134). Catalysed by very-long-chain (3R)-3-hydroxyacyl-CoA dehydratase: 592170, hacd3 (592581).
* 1-Phosphatidyl-1D-myo-inositol 3,5-bisphosphate <=> 1-Phosphatidyl-1D-myo-inositol 5-phosphate. 1-Phosphatidyl-1D-myo-inositol 3,5-bisphosphate + H2O <=> 1-Phosphatidyl-1D-myo-inositol 5-phosphate + Orthophosphate (R10928, EC 3.1.3.95). Catalysed by myotubularin-related protein 1/2: 583980; myotubularin-related protein 3/4: 585727; myotubularin-related protein 6/7/8: 585290; myotubularin-related protein 14: 115919259, 577354.
* 1-Phosphatidyl-1D-myo-inositol 5-phosphate <=> 1-Phosphatidyl-D-myo-inositol 4,5-bisphosphate. ATP + 1-Phosphatidyl-1D-myo-inositol 5-phosphate <=> ADP + 1-Phosphatidyl-D-myo-inositol 4,5-bisphosphate (R05803, EC 2.7.1.149). Catalysed by 1-phosphatidylinositol-5-phosphate 4-kinase: 115919933, 580595.
* (S)-2-Aminobutanoate <=> 2-Oxobutanoate. (S)-2-Aminobutanoate + 2-Oxoglutarate <=> 2-Oxobutanoate + L-Glutamate (R10991, EC 2.6.1.42). Catalysed by branched-chain amino acid aminotransferase: 115919491, 583254.
* (S)-2-Aminobutanoate <=> 2-Oxobutanoate. L-Alanine + 2-Oxobutanoate <=> Pyruvate + (S)-2-Aminobutanoate (R10992, EC 2.6.1.44). Catalysed by alanine-glyoxylate transaminase / (R)-3-amino-2-methylpropionate-pyruvate transaminase: agxt2.
* (S)-2-Aminobutanoate <=> gamma-L-Glutamyl-L-2-aminobutyrate. ATP + L-Glutamate + (S)-2-Aminobutanoate <=> ADP + Orthophosphate + gamma-L-Glutamyl-L-2-aminobutyrate (R10993, EC 6.3.2.2). Catalysed by glutamate---cysteine ligase catalytic subunit: gclc; glutamate---cysteine ligase regulatory subunit: gclm.
* gamma-L-Glutamyl-L-2-aminobutyrate <=> Ophthalmate. ATP + gamma-L-Glutamyl-L-2-aminobutyrate + Glycine <=> ADP + Orthophosphate + Ophthalmate (R10994, EC 6.3.2.3). Catalysed by glutathione synthase: 105437067, 115921023, 585694, 591446.
* 1-Phosphatidyl-1D-myo-inositol 3,5-bisphosphate <=> 1-Phosphatidyl-1D-myo-inositol 3-phosphate. 1-Phosphatidyl-1D-myo-inositol 3,5-bisphosphate + H2O <=> 1-Phosphatidyl-1D-myo-inositol 3-phosphate + Orthophosphate (R12124, EC 3.1.3.-). Catalysed by phosphatidylinositol 3,5-bisphosphate 5-phosphatase: fig4 (591868).
* Polyprenol <=> Dolichol. Dolichol + NADP+ <=> Polyprenol + NADPH + H+ (R12299, EC 1.3.1.94). Catalysed by 3-oxo-5-alpha-steroid 4-dehydrogenase 3 / polyprenol reductase: 115922155, 579990.
* Dolichol <=> Dolichyl phosphate. CTP + Dolichol <=> CDP + Dolichyl phosphate (R01018, EC 2.7.1.108). Catalysed by dolichol kinase: dolk (100890843).
* Dolichol <=> Dolichal. Dolichol + NADP+ <=> Dolichal + NADPH + H+ (R13403, EC 1.1.1.441). Catalysed by polyprenol dehydrogenase [NAD(P)H]: dhrsx (576566).
* Dolichal <=> ditrans,polycis-Polyprenal. Dolichal + NADP+ <=> ditrans,polycis-Polyprenal + NADPH + H+ (R13444, EC 1.3.1.94). Catalysed by 3-oxo-5-alpha-steroid 4-dehydrogenase 3 / polyprenol reductase: 115922155, 579990.
* C22972 <=> C22966 + Hexadecanoic acid. C22972 + H2O <=> C22966 + Hexadecanoic acid (R12687, EC 3.-.-.-). Catalysed by GPI inositol-deacylase: pgap1.
* C22966 <=> C22967. C22966 + H2O <=> C22967 + Unsaturated fatty acid (R13395, EC 3.1.1.-). Catalysed by post-GPI attachment to proteins factor 3: pgap3.
* Daidzin <=> Daidzein. Daidzin + H2O <=> Daidzein + beta-D-Glucose (R13051, EC 3.2.1.21). Catalysed by beta-glucosidase: 754729.
* Polyprenol <=> ditrans,polycis-Polyprenal. Polyprenol + NAD+ <=> ditrans,polycis-Polyprenal + NADH + H+ (R13402, EC 1.1.1.441). Catalysed by polyprenol dehydrogenase [NAD(P)H]: dhrsx.
* Acyl-[acyl-carrier protein] + Malonyl-[acyl-carrier protein] <=> 3-Oxoacyl-[acyl-carrier protein] + CO2 + Acyl-carrier protein (R02768, EC 2.3.1.179). Catalysed by 3-oxoacyl-[acyl-carrier-protein] synthase II: 577252, 591083.

Other genes on the map
* uqcrfs1 (580369): cytochrome b-c1 complex subunit Rieske, mitochondrial [K00411; EC 7.1.1.8]
* CYTB (2652727): cytochrome b [K00412]
* cyc1 (586686): cytochrome c1, heme protein, mitochondrial [K00413]
* uqcrc2 (584954): cytochrome b-c1 complex subunit 2, mitochondrial [K00415]
* 115928718: cytochrome b-c1 complex subunit 6, mitochondrial-like [K00416]
* 590393: cytochrome b-c1 complex subunit 6, mitochondrial [K00416]
* uqcrb (586030): cytochrome b-c1 complex subunit 7 [K00417]
* 594483: cytochrome b-c1 complex subunit 8-like [K00418]
* 764350: LOW QUALITY PROTEIN: cytochrome b-c1 complex subunit 8-like [K00418]
* 585200: stearoyl-CoA desaturase 5 isoform X1 [K00507; EC 1.14.19.1]
* 591561: galactosylgalactosylxylosylprotein 3-beta-glucuronosyltransferase 1-like [K00735; EC 2.4.1.135]
* glce (115918110): D-glucuronyl C5-epimerase B-like [K01793; EC 5.1.3.17]
* ATP8 (2652721): ATP synthase F0 subunit 8 [K02125]
* ATP6 (2652722): ATP synthase F0 subunit 6 [K02126]
* atp5pb (579751): ATP synthase F(0) complex subunit B1, mitochondrial [K02127]
* 583818: ATP synthase F(0) complex subunit C2, mitochondrial [K02128]
* 105445861: ATP synthase subunit f, mitochondrial-like [K02130]
* 115924262: ATP synthase subunit f, mitochondrial-like [K02130]
* atp5pf (580821): ATP synthase-coupling factor 6, mitochondrial [K02131]
* atp5f1a (373382): mitochondrial ATP synthase alpha subunit precursor [K02132]
* 115925998: ATP synthase subunit beta, mitochondrial [K02133; EC 7.1.2.2]
* 548622: ATP synthase beta subunit [K02133; EC 7.1.2.2]
* atp5f1d (576006): ATP synthase subunit delta, mitochondrial [K02134]
* atp5f1c (579085): ATP synthase subunit gamma, mitochondrial [K02136]
* 115918937: ATP synthase subunit O, mitochondrial-like [K02137]
* 587430: ATP synthase subunit O, mitochondrial [K02137]
* atp5pd (591328): ATP synthase subunit d, mitochondrial [K02138]
* 579414: ATP synthase subunit g, mitochondrial [K02140]
* atp6v1h (752744): V-type proton ATPase subunit H-like [K02144]
* 115918118: V-type proton ATPase catalytic subunit A-like [K02145; EC 7.1.2.2]
* 593614: V-type proton ATPase catalytic subunit A [K02145; EC 7.1.2.2]
* atp6v0d1 (574666): V-type proton ATPase subunit d 1 [K02146]
* 589417: V-type proton ATPase subunit B [K02147]
* 115927486: V-type proton ATPase subunit C-like [K02148]
* 764771: V-type proton ATPase subunit C [K02148]
* atp6v1d (581267): V-type proton ATPase subunit D [K02149]
* 594178: V-type proton ATPase subunit E isoform X1 [K02150]
* atp6v1f (575822): V-type proton ATPase subunit F [K02151]
* 591262: V-type proton ATPase subunit G [K02152]
* 753676: V-type proton ATPase subunit e 2 [K02153]
* 100893129: V-type proton ATPase 116 kDa subunit a [K02154]
* 115929009: V-type proton ATPase 116 kDa subunit a-like isoform X1 [K02154]
* 578518: V-type proton ATPase 116 kDa subunit a [K02154]
* 586400: V-type proton ATPase 116 kDa subunit a isoform X1 [K02154]
* atp6v0c (593221): V-type proton ATPase 16 kDa proteolipid subunit [K02155]
* COX1 (2652718): cytochrome c oxidase subunit I [K02256; EC 7.1.1.9]
* 100893646: cytochrome c oxidase assembly protein COX11, mitochondrial-like [K02258]
* 579165: cytochrome c oxidase assembly protein COX11, mitochondrial [K02258]
* COX2 (2652720): cytochrome c oxidase subunit II [K02261]
* COX3 (2652715): cytochrome c oxidase subunit III [K02262]
* 591899: cytochrome c oxidase subunit 4 isoform 1, mitochondrial [K02263]
* cox5a (579345): cytochrome c oxidase subunit 5A, mitochondrial [K02264]
* cox5b (581274): cytochrome c oxidase subunit 5B, mitochondrial [K02265]
* 115918811: cytochrome c oxidase subunit 6A, mitochondrial-like [K02266]
* 585298: cytochrome c oxidase subunit 6A, mitochondrial [K02266]
* 580629: cytochrome c oxidase subunit 6B1 [K02267]
* 587578: cytochrome c oxidase subunit 7A1, mitochondrial [K02270]
* 753740: uncharacterized protein LOC753740 [K02270]
* 585301: glucosamine-6-phosphate isomerase 2 [K02564; EC 3.5.99.6]
* 580650: bifunctional heparan sulfate N-deacetylase/N-sulfotransferase 1 [K02577; EC 3.5.1.-, 2.8.2.8]
* 115918460: acetyl-coenzyme A transporter 1-like [K03372; EC 2.3.1.-]
* 589856: acetyl-coenzyme A transporter 1 [K03372; EC 2.3.1.-]
* 115925169: V-type proton ATPase 21 kDa proteolipid subunit-like [K03661]
* 585744: V-type proton ATPase 21 kDa proteolipid subunit [K03661]
* 589255: V-type proton ATPase subunit S1 [K03662]
* 593891: V-type proton ATPase subunit S1 [K03662]
* 100888391: probable NADH dehydrogenase [K03885; EC 1.6.5.9]
* ndufs4 (100888952): NADH dehydrogenase [ubiquinone] iron-sulfur protein 4, mitochondrial [K03937]
* 100892853: NADH dehydrogenase [ubiquinone] iron-sulfur protein 5 [K03938]
* ndufs6 (754972): NADH dehydrogenase [ubiquinone] iron-sulfur protein 6, mitochondrial [K03939]
* 105444460: uncharacterized protein LOC105444460 [K03944]
* ndufa2 (115922311): NADH dehydrogenase [ubiquinone] 1 alpha subcomplex subunit 2-like [K03946]
* 115926617: NADH dehydrogenase [ubiquinone] 1 alpha subcomplex subunit 3-like [K03947]
* ndufa5 (585599): NADH dehydrogenase [ubiquinone] 1 alpha subcomplex subunit 5 [K03949]
* ndufa6 (587789): NADH dehydrogenase [ubiquinone] 1 alpha subcomplex subunit 6 [K03950]
* ndufa7 (756564): NADH dehydrogenase [ubiquinone] 1 alpha subcomplex subunit 7 [K03951]
* ndufa8 (585016): NADH dehydrogenase [ubiquinone] 1 alpha subcomplex subunit 8 [K03952]
* ndufa9 (581703): NADH dehydrogenase [ubiquinone] 1 alpha subcomplex subunit 9, mitochondrial [K03953]
* 115926853: NADH dehydrogenase [ubiquinone] 1 alpha subcomplex subunit 10, mitochondrial-like isoform X1 [K03954]
* 587619: NADH dehydrogenase [ubiquinone] 1 alpha subcomplex subunit 10, mitochondrial isoform X1 [K03954]
* 100889221: uncharacterized protein LOC100889221 [K03955]
* 115927498: NADH dehydrogenase [ubiquinone] 1 alpha subcomplex subunit 11-like [K03956]
* 583405: NADH dehydrogenase [ubiquinone] 1 alpha subcomplex subunit 11 [K03956]
* 764410: NADH dehydrogenase [ubiquinone] 1 beta subcomplex subunit 2, mitochondrial [K03958]
* ndufb3 (578310): NADH dehydrogenase [ubiquinone] 1 beta subcomplex subunit 3 [K03959]
* ndufb4 (105446793): NADH dehydrogenase [ubiquinone] 1 beta subcomplex subunit 4-like [K03960]
* ndufb5 (582177): NADH dehydrogenase [ubiquinone] 1 beta subcomplex subunit 5, mitochondrial [K03961]
* 752983: NADH dehydrogenase [ubiquinone] 1 beta subcomplex subunit 6 [K03962]
* ndufb7 (578949): NADH dehydrogenase [ubiquinone] 1 beta subcomplex subunit 7 [K03963]
* ndufb8 (591836): NADH dehydrogenase [ubiquinone] 1 beta subcomplex subunit 8, mitochondrial [K03964]
* ndufb9 (764373): NADH dehydrogenase [ubiquinone] 1 beta subcomplex subunit 9 [K03965]
* ndufb10 (586459): NADH dehydrogenase [ubiquinone] 1 beta subcomplex subunit 10 [K03966]
* 593840: NADH dehydrogenase [ubiquinone] 1 subunit C2 [K03968]
* gpaa1 (591529): glycosylphosphatidylinositol anchor attachment 1 protein-like [K05289]
* pigk (580065): LOW QUALITY PROTEIN: putative GPI-anchor transamidase [K05290]
* pigs (575915): LOW QUALITY PROTEIN: GPI transamidase component PIG-S [K05291]
* pigt (578115): GPI transamidase component PIG-T [K05292]
* 115918382: phosphatidylinositol glycan anchor biosynthesis class U protein-like [K05293]
* 581221: phosphatidylinositol glycan anchor biosynthesis class U protein [K05293]
* 575347: cytochrome c [K08738]
* 575421: cytochrome c, somatic [K08738]
* 582864: cytochrome c, somatic [K08738]
* 100890568: carbohydrate sulfotransferase 9 [K09673; EC 2.8.2.-]
* 115919054: carbohydrate sulfotransferase 9-like [K09673; EC 2.8.2.-]
* 115929338: carbohydrate sulfotransferase 9-like [K09673; EC 2.8.2.-]
* 579408: carbohydrate sulfotransferase 10 [K09673; EC 2.8.2.-]
* 115917920: NADH dehydrogenase [ubiquinone] 1 beta subcomplex subunit 11, mitochondrial-like [K11351]
* 582727: NADH dehydrogenase [ubiquinone] 1 beta subcomplex subunit 11, mitochondrial [K11351]
* ndufa12 (581375): NADH dehydrogenase [ubiquinone] 1 alpha subcomplex subunit 12 [K11352]
* ndufa13 (589293): NADH dehydrogenase [ubiquinone] 1 alpha subcomplex subunit 13 [K11353]
* pdhx (577260): pyruvate dehydrogenase protein X component [K13997]
* 579456: 6-phosphofructo-2-kinase/fructose-2, 6-bisphosphatase 1 isoform X3 [K19028; EC 2.7.1.105, 3.1.3.46]
* 594040: aromatic-L-amino-acid decarboxylase-like [K22329; EC 4.1.1.25]

Modules complete in this genome
* Serine biosynthesis, glycerate-3P => serine (M00020)
* GABA (gamma-Aminobutyrate) shunt (M00027)
* C10-C20 isoprenoid biosynthesis, non-plant eukaryotes (M00367)
* Urea cycle (M00029)
* Methionine degradation (M00035)
* Ubiquinone biosynthesis, eukaryotes, 4-hydroxybenzoate + polyprenyl-PP => ubiquinone (M00128)
* Ascorbate biosynthesis, animals, glucose-1P => ascorbate (M00129)
* Pyrimidine degradation, uracil => beta-alanine, thymine => 3-aminoisobutanoate (M00046)
* De novo purine biosynthesis, PRPP + glutamine => IMP (M00048)
* Adenine ribonucleotide biosynthesis, IMP => ADP,ATP (M00049)
* Guanine ribonucleotide biosynthesis, IMP => GDP,GTP (M00050)
* Pyrimidine ribonucleotide biosynthesis, UMP => UDP/UTP,CDP/CTP (M00052)
* Inositol phosphate metabolism, PI=> PIP2 => Ins(1,4,5)P3 => Ins(1,3,4,5)P4 (M00130)
* Inositol phosphate metabolism, Ins(1,3,4,5)P4 => Ins(1,3,4)P3 => myo-inositol (M00131)
* Inositol phosphate metabolism, Ins(1,3,4)P3 => phytate (M00132)
* Polyamine biosynthesis, arginine => ornithine => putrescine (M00134)
* Lysine degradation, lysine => saccharopine => acetoacetyl-CoA (M00032)
* Deoxyribonucleotide biosynthesis, ADP/GDP/CDP/UDP => dATP/dGTP/dCTP/dUTP (M00053)
* Methionine salvage pathway (M00034)
* Leucine degradation, leucine => acetoacetate + acetyl-CoA (M00036)
* beta-Oxidation, acyl-CoA synthesis (M00086)
* GABA biosynthesis, eukaryotes, putrescine => GABA (M00135)
* Lactosylceramide biosynthesis (M00066)
* C1-unit interconversion, eukaryotes (M00141)
* NADH:ubiquinone oxidoreductase, mitochondria (M00142)
* N-glycan precursor biosynthesis (M00055)
* Glycosaminoglycan biosynthesis, linkage tetrasaccharide (M00057)
* Glycosaminoglycan biosynthesis, chondroitin sulfate backbone (M00058)
* Glycosaminoglycan biosynthesis, heparan sulfate backbone (M00059)
* Cysteine biosynthesis, homocysteine + serine => cysteine (M00338)
* Tryptophan metabolism, tryptophan => kynurenine => 2-aminomuconate (M00038)
* Tyrosine degradation, tyrosine => homogentisate (M00044)
* Histidine degradation, histidine => N-formiminoglutamate => glutamate (M00045)
* Creatine pathway (M00047)
* NADH dehydrogenase (ubiquinone) Fe-S protein/flavoprotein complex, mitochondria (M00143)
* Succinate dehydrogenase (ubiquinone) (M00148)
* Citrate cycle, first carbon oxidation, oxaloacetate => 2-oxoglutarate (M00010)
* Citrate cycle, second carbon oxidation, 2-oxoglutarate => oxaloacetate (M00011)
* Glycolysis, core module involving three-carbon compounds (M00002)
* Gluconeogenesis, oxaloacetate => fructose-6P (M00003)
* Pentose phosphate pathway (Pentose phosphate cycle) (M00004)
* PRPP biosynthesis, ribose-5P => PRPP (M00005)
* Pentose phosphate pathway, oxidative phase, glucose-6P => ribulose-5P (M00006)
* Glycolysis (Embden-Meyerhof pathway), glucose => pyruvate (M00001)
* Glutathione biosynthesis, glutamate => glutathione (M00118)
* Fatty acid elongation in endoplasmic reticulum (M00415)
* Pentose phosphate pathway, non-oxidative phase, fructose-6P => ribose-5P (M00007)
* Citrate cycle (TCA cycle, Krebs cycle) (M00009)
* Glucuronate pathway (uronate pathway) (M00014)
* Proline biosynthesis, glutamate => proline (M00015)
* Coenzyme A biosynthesis, pantothenate => CoA (M00120)
* C5 isoprenoid biosynthesis, mevalonate pathway (M00095)
* Acylglycerol degradation (M00098)
* Sphingosine biosynthesis (M00099)
* Sphingosine degradation (M00100)
* Cholesterol biosynthesis, FPP => cholesterol (M00101)
* Propanoyl-CoA metabolism, propanoyl-CoA => succinyl-CoA (M00741)
* Purine degradation, xanthine => urea (M00546)
* Cytochrome bc1 complex respiratory unit (M00151)
* UDP-Glc biosynthesis, Glc => UDP-Glc (M00549)
* Betaine biosynthesis, choline => betaine (M00555)
* Glycine cleavage system (M00621)
* Galactose degradation, Leloir pathway, galactose => alpha-D-glucose-1P (M00632)
* UDP-Gal biosynthesis, Gal => UDP-Gal (M00554)
* N-glycosylation by oligosaccharyltransferase (M00072)
* N-glycan precursor trimming (M00073)
* Dermatan sulfate degradation (M00076)
* Chondroitin sulfate degradation (M00077)
* V-type ATPase, eukaryotes (M00160)
* Heparan sulfate degradation (M00078)
* Keratan sulfate degradation (M00079)
* Fatty acid biosynthesis, initiation (M00082)
* Fatty acid biosynthesis, elongation (M00083)
* Pyruvate oxidation, pyruvate => acetyl-CoA (M00307)
* Fatty acid elongation in mitochondria (M00085)
* beta-Oxidation (M00087)
* Triacylglycerol biosynthesis (M00089)
* Phosphatidylcholine (PC) biosynthesis, choline => PC (M00090)
* Phosphatidylcholine (PC) biosynthesis, PE => PC (M00091)
* Phosphatidylethanolamine (PE) biosynthesis, ethanolamine => PE (M00092)
* Ceramide biosynthesis (M00094)
* beta-Oxidation, peroxisome, VLCFA (M00861)
* Heme biosynthesis, animals and fungi, glycine => heme (M00868)
* Tetrahydrobiopterin biosynthesis, GTP => BH4 (M00842)
* Arginine biosynthesis, ornithine => arginine (M00844)
* Glycogen degradation, glycogen => glucose-6P (M00855)
* Glycogen biosynthesis, glucose-1P => glycogen/starch (M00854)
* Lipoic acid biosynthesis, eukaryotes, octanoyl-ACP => dihydrolipoyl-H (M00882)
* Lipoic acid biosynthesis, animals and bacteria, octanoyl-ACP => dihydrolipoyl-H => dihydrolipoyl-E2 (M00883)
* Molybdenum cofactor biosynthesis, GTP => molybdenum cofactor (M00880)
* UDP-GlcNAc biosynthesis, eukaryotes, Fru-6P => UDP-GlcNAc (M00892)
* Pyrimidine deoxyribonucleotide biosynthesis, UDP => dTTP (M00938)
* Proline degradation, proline => glutamate (M00970)
* Proline metabolism (M00972)
* Guanine ribonucleotide degradation, GMP => Urate (M00959)
* CMP-Neu5Ac/Neu5Gc biosynthesis, animals, UDP-GlcNAc => CMP-Neu5Ac => CMP-Neu5Gc (M00955)
* Betaine metabolism, animals, betaine => glycine (M00974)
* Adenine ribonucleotide degradation, AMP => Urate (M00958)
* NAD biosynthesis, tryptophan => quinolinate => NAD (M00912)
* GDP-L-Fuc biosynthesis, GDP-Man => GDP-L-Fuc (M01016)
* GPI-anchor remodeling (M00983)
* UDP-GlcNAc biosynthesis, GlcNAc => UDP-GlcNAc (M01003)
* GDP-Man biosynthesis, Man => GDP-Man (M01015)
* GDP-L-Fuc biosynthesis, L-Fuc => GDP-L-Fuc (M01001)
* GDP-Man biosynthesis, Fru-6P => GDP-Man (M01000)

Related pathways
* Glycolysis / Gluconeogenesis; Citrate cycle (TCA cycle); Pentose phosphate pathway; Pentose and glucuronate interconversions; Fructose and mannose metabolism; Galactose metabolism; Ascorbate and aldarate metabolism; Fatty acid biosynthesis; Fatty acid elongation; Fatty acid degradation; Steroid biosynthesis; Ubiquinone and other terpenoid-quinone biosynthesis; Oxidative phosphorylation; Arginine biosynthesis; Purine metabolism; Caffeine metabolism; Pyrimidine metabolism; Alanine, aspartate and glutamate metabolism; Glycine, serine and threonine metabolism; Cysteine and methionine metabolism; Valine, leucine and isoleucine degradation; Valine, leucine and isoleucine biosynthesis; Lysine degradation; Arginine and proline metabolism; Histidine metabolism; Tyrosine metabolism; Phenylalanine metabolism; Tryptophan metabolism; Phenylalanine, tyrosine and tryptophan biosynthesis; beta-Alanine metabolism; Taurine and hypotaurine metabolism; Phosphonate and phosphinate metabolism; Selenocompound metabolism; D-Amino acid metabolism; Glutathione metabolism; Starch and sucrose metabolism; N-Glycan biosynthesis; Other glycan degradation; Mucin type O-glycan biosynthesis; Various types of N-glycan biosynthesis; Other types of O-glycan biosynthesis; Mannose type O-glycan biosynthesis; Amino sugar and nucleotide sugar metabolism; Glycosaminoglycan degradation; Glycosaminoglycan biosynthesis - chondroitin sulfate / dermatan sulfate; Glycosaminoglycan biosynthesis - keratan sulfate; Glycosaminoglycan biosynthesis - heparan sulfate / heparin; Biosynthesis of various nucleotide sugars; Glycerolipid metabolism; Inositol phosphate metabolism; Glycosylphosphatidylinositol (GPI)-anchor biosynthesis; Glycerophospholipid metabolism; Ether lipid metabolism; Arachidonic acid metabolism; alpha-Linolenic acid metabolism; Sphingolipid metabolism; Glycosphingolipid biosynthesis - lacto and neolacto series; Glycosphingolipid biosynthesis - globo and isoglobo series; Glycosphingolipid biosynthesis - ganglio series; Pyruvate metabolism; Glyoxylate and dicarboxylate metabolism; Propanoate metabolism; Butanoate metabolism; One carbon pool by folate; Thiamine metabolism; Riboflavin metabolism; Vitamin B6 metabolism; Nicotinate and nicotinamide metabolism; Pantothenate and CoA biosynthesis; Biotin metabolism; Lipoic acid metabolism; Folate biosynthesis; Retinol metabolism; Porphyrin metabolism; Terpenoid backbone biosynthesis; Nitrogen metabolism; Sulfur metabolism; Metabolism of xenobiotics by cytochrome P450; Drug metabolism - cytochrome P450; Drug metabolism - other enzymes; Biosynthesis of unsaturated fatty acids
